SRR9206466.asm1 (Gibbons-Lab/2021_microbiome_course_data): Pyruvate metabolism
Organism: an organism or community that the file does not name
21 reactions and 25 genes.
The model file names no subsystems; reactions are grouped by the subsystem or pathway that their identifiers have in BiGG, VMH, KEGG or MetaCyc, so a group may be only a fragment of its pathway.

1. AADb
   Acetate + ATP <-> Acetyl-adenylate + Diphosphate  (cytosol)
   Genes: k141_1172_53

2. AADa
   Acetyl-adenylate + Coenzyme A <-> Acetyl-CoA + AMP  (cytosol)
   Genes: k141_1172_53

3. Acetaldehyde dehydrogenase (acetylating) (ACALD), EC 1.2.1.10
   Acetaldehyde + Coenzyme A + Nicotinamide adenine dinucleotide <-> Acetyl-CoA + H+ + Nicotinamide adenine dinucleotide - reduced  (cytosol)
   Genes: k141_1144_257 or k141_1172_139

4. Phosphotransacetylase (PTAr), EC 2.3.1.8
   Acetyl-CoA + Phosphate <-> Acetyl phosphate + Coenzyme A  (cytosol)
   Genes: k141_1125_146 or k141_306_60

5. Acetate kinase (ACKr), EC 2.7.2.1, 2.7.2.15
   Acetate + ATP <-> Acetyl phosphate + ADP  (cytosol)
   Genes: k141_1243_37 or k141_306_61

6. Succinyl-CoA:acetate CoA transferase (SUCOAACTr), EC 2.8.3.18
   Acetate + Succinyl-CoA <-> Acetyl-CoA + Succinate  (cytosol)
   Genes: k141_959_189

7. 2-alpha-Hydroxyethylthiamine diphosphate lipoamide (ACLS_d)
   Hydroxy ethyl Thiamin diphosphate + Lipoamide <-> S-Acetyldihydrolipoamide + Thiamine diphosphate  (cytosol)

8. Acetyl-CoA synthetase (ACS), EC 6.2.1.1
   Acetate + ATP + Coenzyme A -> Acetyl-CoA + AMP + Diphosphate  (cytosol)
   Genes: k141_1172_53

9. Aldose reductase (acetol) (ALR3)
   Acetol cytosol + H+ + Nicotinamide adenine dinucleotide phosphate - reduced -> (S)-Propane-1,2-diol + Nicotinamide adenine dinucleotide phosphate  (cytosol)
   Genes: k141_1144_374 or k141_1177_175

10. Sodium transport out via ABC system (NAabcO), EC 3.6.3.15, 3.6.3.7
   ATP [cytosol] + H2O [cytosol] + Sodium [cytosol] -> ADP [cytosol] + H+ [cytosol] + Sodium [extracellular space] + Phosphate [cytosol]
   Genes: k141_311_2 or (k141_959_219 and k141_959_220)

11. Oxaloacetate decarboxylase (OAADC), EC 1.1.1.38, 1.1.1.40, 4.1.1.3
   H+ + Oxaloacetate -> CO2 + Pyruvate  (cytosol)
   Genes: k141_1125_146 or (k141_992_101 and k141_992_39)

12. D3AIBT
   D-3-Amino-isobutanoate + Pyruvate <-> 2-Methyl-3-oxopropanoate + L-Alanine  (cytosol)

13. D-lactate dehydrogenase (LDH_D), EC 1.1.1.28
   D-Lactate + Nicotinamide adenine dinucleotide <-> H+ + Nicotinamide adenine dinucleotide - reduced + Pyruvate  (cytosol)
   Genes: k141_1177_172

14. Pyruvate formate lyase (PFL), EC 2.3.1.54
   Coenzyme A + Pyruvate -> Acetyl-CoA + Formate  (cytosol)
   Genes: k141_170_1 or k141_874_18 or k141_951_207 or (k141_170_1 and k141_874_17) or (k141_874_17 and k141_874_18) or (k141_874_18 and k141_951_208) or (k141_951_207 and k141_951_208)

15. Pyruvate flavodoxin oxidoreductase (PFOR), EC 1.2.7.-, 1.2.7.1
   Coenzyme A + Flavodoxin (oxidized) - obsolete + H+ + Pyruvate -> Acetyl-CoA + CO2 + Flavodoxin (reduced) - obsolete  (cytosol)
   Genes: k141_306_28

16. Oxaloacetate decarboxylase sodium pump (OAADCS)
   H+ [cytosol] + 2 Sodium [cytosol] + Oxaloacetate [cytosol] -> CO2 [cytosol] + 2 Sodium [periplasm] + Pyruvate [cytosol]
   Genes: k141_992_101 and k141_992_39

17. Alcohol dehydrogenase  reverse rxn  acetaldehyde   ethanol (ALCD2ir), EC 1.1.1.1, 1.1.1.71
   Acetaldehyde + H+ + Nicotinamide adenine dinucleotide - reduced <-> Ethanol + Nicotinamide adenine dinucleotide  (cytosol)
   Genes: k141_1144_257

18. Alcohol dehydrogenase (ethanol) (ALCD2x), EC 1.1.1.1, 1.1.1.71
   Ethanol + Nicotinamide adenine dinucleotide <-> Acetaldehyde + H+ + Nicotinamide adenine dinucleotide - reduced  (cytosol)
   Genes: k141_1144_257 or k141_1172_139

19. D-Lactaldehyde NAD+ oxidoreductase (glutathione-formylating) (LALDO)
   Reduced glutathione + D-Lactaldehyde + Nicotinamide adenine dinucleotide <-> H+ + (R)-S-Lactoylglutathione + Nicotinamide adenine dinucleotide - reduced  (cytosol)

20. MLG
   Reduced glutathione + H+ + Methylglyoxal -> S-lactoyl-glutathione  (cytosol)
   Genes: k141_881_25 or k141_923_57

21. SLGH
   H2O + S-lactoyl-glutathione -> Reduced glutathione + 2 H+ + D-Lactate  (cytosol)
   Genes: k141_1144_207